Glutathione metabolism in an organism or community that the file does not name
Subsystem of 1496.6058.PATRIC.KEGGprot.bhi (csbl/cdifficile_diet_interactions), a genome-scale metabolic model of an organism or community that the file does not name. It holds 8 reactions and 9 genes.
The model file names no subsystems; reactions are grouped by the subsystem or pathway that their identifiers have in BiGG, VMH, KEGG or MetaCyc, so a group may be only a fragment of its pathway.
Gene identifiers with a prefix, such as hpaz:K756_11830, appear to be sequence matches in KEGG and can belong to other species.

- R-S-Glutathione + H2O <=> R-S-Cysteinylglycine + L-Glutamate in the cytosol. (5-Glutamyl)-peptide:amino-acid 5-glutamyltransferase (EC 2.3.2.2), encoded by hpaz:K756_11830 or cdf:CD630_15340.
- H2O + GSH <=> L-Glutamate + Cys-Gly in the cytosol. Glutathione Gamma-Glutamylaminopeptidase (EC 2.3.2.2, 3.4.19.13), encoded by hpaz:K756_11830 or cdf:CD630_15340.
- Cys-Gly + H2O <=> L-Cysteine + Glycine in the cytosol. L-cysteinylglycine dipeptidase (EC 3.4.11.1, 3.4.11.2, 3.4.11.23), encoded by fla:SY85_08705 or ise:JBKA6_1364 or cdf:CD630_07080 or cdc:CD196_1162.
- R-S-Cysteinylglycine + H2O <=> Glycine + R-S-Alanine in the cytosol. Cytosol Aminopeptidase (EC 3.4.11.1, 3.4.11.2, 3.4.11.23), encoded by fla:SY85_08705 or ise:JBKA6_1364 or cdf:CD630_07080 or cdc:CD196_1162.
- L-Amino acid + GSH <=> (5-L-Glutamyl)-L-amino acid + Cys-Gly in the cytosol. Glutathione:L-Amino-Acid 5-Glutamyltransferase (EC 2.3.2.2), encoded by hpaz:K756_11830 or cdf:CD630_15340.
- Cadaverine + S-Adenosylmethioninamine <=> Aminopropylcadaverine + H+ + 5-Methylthioadenosine in the cytosol. S-adenosylmethioninamine:cadaverine 3-aminopropyltransferase (EC 2.5.1.16), encoded by cdf:CD630_08900.
- H2O2 + 2 GSH => 2 H2O + Oxidized glutathione in the cytosol. GLUTATHIONE PEROXIDASE 6 (EC 1.11.1.9), encoded by hyh:D3Y59_01250.
- NADPH + H+ + Oxidized glutathione <=> NADP + 2 GSH in the cytosol. Glutathione Reductase (Nadph) (EC 1.6.4.2, 1.8.1.7), encoded by llm:llmg_2331.